Methylobacillus flagellatus KT (ModelSEED/ProjectNotebooks): Valine, leucine and isoleucine biosynthesis
Organism: Methylobacillus flagellatus KT
9 reactions and 7 genes.
The model file names no subsystems; reactions are grouped by the subsystem or pathway that their identifiers have in BiGG, VMH, KEGG or MetaCyc, so a group may be only a fragment of its pathway.

reaction | equation | compartment | EC | gene rule | PMID
rxn00902: 3-Carboxy-3-hydroxy-4-methylpentanoate 3-methyl-2-oxobutanoate-lyase | 3-Methyl-2-oxobutanoate + H2O + Acetyl-CoA => CoA + 2-Isopropylmalate + H+ | cytosol | 2.3.3.13, 4.1.3.12 | peg_751 or peg_513 | -
rxn02789: 2-Isopropylmalate hydro-lyase | 2-Isopropylmalate <=> 2-Isopropylmaleate + H2O | cytosol | 4.2.1.33 | peg_1729 and peg_1730 | -
rxn02811: 3-Isopropylmalate hydro-lyase | 3-Isopropylmalate <=> 2-Isopropylmaleate + H2O | cytosol | 4.2.1.33 | peg_1729 and peg_1730 | -
rxn03435: (R)-2,3-Dihydroxy-3-methylpentanoate:NADP+ oxidoreductase | NADP + 2,3-Dihydroxy-3-methylvalerate <=> (R)-3-Hydroxy-3-methyl-2-oxopentanoate + H+ + NADPH | cytosol | 1.1.1.86 | peg_2145 | -
rxn03436: (S)-2-Aceto-2-hydroxybutanoate:NADP+ oxidoreductase (isomerizing) | 2-Aceto-2-hydroxybutanoate <=> (R)-3-Hydroxy-3-methyl-2-oxopentanoate | cytosol | 1.1.1.86, 5.4.99.3 | peg_2145 | -
rxn03437: (R)-2,3-Dihydroxy-3-methylpentanoate hydro-lyase | 2,3-Dihydroxy-3-methylvalerate => 3MOP + H2O | cytosol | 4.2.1.9 | peg_339 | -
rxn03062: 3-Isopropylmalate:NAD+ oxidoreductase | NAD + 3-Isopropylmalate <=> NADH + 2-isopropyl-3-oxosuccinate + H+ | cytosol | 1.1.1.85 | peg_1728 | -
rxn01208: 2-Oxo-4-methyl-3-carboxypentanoate decarboxylation | 2-isopropyl-3-oxosuccinate + H+ => 4MOP + CO2 | cytosol | - | none (spontaneous) | -
rxn03068: (R)-2,3-Dihydroxy-3-methylbutanoate:NADP+ oxidoreductase | NADP + 2,3-Dihydroxy-isovalerate <=> H+ + 2-Oxo-3-hydroxyisovalerate + NADPH | cytosol | 1.1.1.86 | peg_2145 | -